536231.5.PATRIC.KEGGprot.bhi (csbl/cdifficile_diet_interactions): Ubiquinone and other terpenoid-quinone biosynthesis
Organism: an organism or community that the file does not name
14 reactions and 11 genes.
The model file names no subsystems; reactions are grouped by the subsystem or pathway that their identifiers have in BiGG, VMH, KEGG or MetaCyc, so a group may be only a fragment of its pathway.
The model names genes by KEGG entries, such as tmm:Tmari_1396. These are probably homologs, not this organism's own genes.

- 2-Polyprenyl-6-methoxy-1,4-benzoquinone + S-Adenosyl-L-methionine ⇌ 2-Polyprenyl-3-methyl-6-methoxy-1,4-benzoquinone + S-Adenosyl-homocysteine + H+ in the cytosol. R08774 (EC 2.1.1.201), encoded by tmm:Tmari_1396.
- 2dmmq7 + S-Adenosyl-L-methionine ⇌ mql7 + S-Adenosyl-homocysteine + H+ in the cytosol. S-Adenosyl-L-Methione:Demethylmenaquinone Methyltransferase (EC 2.1.1.163), encoded by tmm:Tmari_1396.
- Demethylmenaquinol + S-Adenosyl-L-methionine ⇌ Menaquinol + S-Adenosyl-homocysteine + H+ in the cytosol. S-adenosyl-L-methione:demethylmenaquinol methyltransferase (EC 2.1.1.163), encoded by tmm:Tmari_1396.
- 2-Octaprenyl-3-methyl-5-hydroxy-6-methoxy-1,4-benzoquinone + S-Adenosyl-L-methionine ⇌ Ubiquinone-8 + S-Adenosyl-homocysteine + 3 H+ in the cytosol. R05614 (EC 2.1.1.64), encoded by egm:AYC65_00615 or iva:Isova_2413 or era:ERE_01140.
- 2-Octaprenyl-6-hydroxyphenol + S-Adenosyl-L-methionine ⇌ 2-Octaprenyl-6-methoxyphenol + S-Adenosyl-homocysteine + H+ in the cytosol. S-Adenosyl-L-Methionine:3-(All-Trans-Octaprenyl)Benzene-1,2-Diol 2-O-Methyltransferase (EC 2.1.1.222), encoded by egm:AYC65_00615 or iva:Isova_2413 or era:ERE_01140.
- 3-Polyprenylcatechol + S-Adenosyl-L-methionine ⇌ 2-Polyprenyl-6-methoxyphenol + S-Adenosyl-homocysteine + H+ in the cytosol. S-Adenosyl-L-Methionine:3-Polyprenylcatechol 1-O-Methyltransferase; (EC 2.1.1.-, 2.1.1.222), encoded by egm:AYC65_00615 or iva:Isova_2413 or era:ERE_01140.
- 2-Polyprenyl-3-methyl-5-hydroxy-6-methoxy-1,4-benzoquinone + S-Adenosyl-L-methionine ⇌ S-Adenosyl-homocysteine + Q in the cytosol. R08781 (EC 2.1.1.114, 2.1.1.64), encoded by egm:AYC65_00615 or iva:Isova_2413 or era:ERE_01140.
- NADH + H+ + mql7 ⇌ NAD + Menaquinol in the cytosol. Nadh:Menaquinone Oxidoreductase (EC 1.6.5.2), encoded by mtp:Mthe_1261.
- 2-Octaprenyl-6-methoxy-1,4-benzoquinone + S-Adenosyl-L-methionine → 2-Octaprenyl-3-methyl-6-methoxy-1,4-benzoquinone + S-Adenosyl-homocysteine + H+ in the cytosol. rxn03397_c (EC 2.1.1.201), encoded by tmm:Tmari_1396.
- Demethylphylloquinone + S-Adenosyl-L-methionine → Vitamin K1 + S-Adenosyl-homocysteine + H+ in the cytosol. rxn04674 (EC 2.1.1.163), encoded by tmm:Tmari_1396.
- L-Tyrosine + 2-Oxoglutarate ⇌ p-hydroxyphenylpyruvate + L-Glutamate in the cytosol. Tyrosine Transaminase (EC 2.6.1.1, 2.6.1.5, 2.6.1.57), encoded by rim:ROI_38050 or mdv:C5Q96_00430 or rim:ROI_38040 or rix:RO1_26550.
- 4-Hydroxybenzoyl-CoA + H2O → 4-Hydroxybenzoate + CoA + H+ in the cytosol. 4-Hydroxybenzoyl-CoA hydrolase (EC 3.1.2.23), encoded by pcq:PcP3B5_17220.
- Farnesylfarnesylgeraniol + 4-Hydroxybenzoate → 3-Octaprenyl-4-hydroxybenzoate + PPi + H+ in the cytosol. All-Trans-Octaprenyl-Diphosphate:4-Hydroxybenzoate 3-Octaprenyltransferase (EC 2.5.1.-, 2.5.1.39), encoded by rpr:RP686.
- Polyprenyl diphosphate + 4-Hydroxybenzoate ⇌ 4-Hydroxy-3-polyprenylbenzoate + PPi + H+ in the cytosol. Polyisopentenylpyrolinate:4-hydroxybenzoate nonaprenyltransferase (EC 2.5.1.-, 2.5.1.39), encoded by rpr:RP686.